Ubiquinone and other terpenoid-quinone biosynthesis in Salmonella enterica subsp enterica serovar Enteritidis str CHS4
Subsystem of AGORA2 Salmonella enterica subsp enterica serovar Enteritidis str CHS4, a genome-scale metabolic model of Salmonella enterica subsp enterica serovar Enteritidis str CHS4, version 2.01. It holds 24 reactions and 19 genes.

reaction | equation | compartment | EC | gene rule | PMID
oxidoreductase | 2-Octaprenyl-3-methyl-6-methoxy-1,4-benzoquinone + NADPH + O2 => H2O + NADP+ + 2-Octaprenyl-3-methyl-5-hydroxy-6-methoxy-1,4-benzoquinone | cytosol | 1.14.13.- | 984213.3.1745_16.peg | -
3-demethylubiquinone-9 3-o-methyltransferase | S-Adenosyl-L-methionine + 2-Octaprenyl-3-methyl-5-hydroxy-6-methoxy-1,4-benzoquinone <=> S-Adenosyl-L-homocysteine + Ubiquinone-8 | cytosol | 2.1.1.64 | 984213.3.4025_11.peg or 984213.3.4025_11.peg or 984213.3.511_11.peg or 984213.3.511_11.peg | -
S-adenosylmethione:2-demthylmenaquinone methyltransferase (menaquinone 8) | 2-Demethylmenaquinone 8 + S-Adenosyl-L-methionine <=> S-Adenosyl-L-homocysteine + H+ + Menaquinone 8 | cytosol | - | 984213.3.2758.peg | -
S-adenosylmethione:2-demthylmenaquinole methyltransferase (menaquinone 8) | 2-Demethylmenaquinol 8 + S-Adenosyl-L-methionine => S-Adenosyl-L-homocysteine + H+ + Menaquinol 8 | cytosol | 2.1.1.163 | - | -
Chorismate pyruvate lyase | chorismate => 4-hydroxybenzoate + Pyruvate | cytosol | 4.1.3.40 | 984213.3.617_1.peg | -
Hydroxybenzoate octaprenyltransferase | 4-hydroxybenzoate + all-trans-Octaprenyl diphosphate => 3-Octaprenyl-4-hydroxybenzoate + Diphosphate | cytosol | 2.5.1.39 | 984213.3.618_4.peg | -
Octaprenyl-hydroxybenzoate decarboxylase | 3-Octaprenyl-4-hydroxybenzoate + H+ => 2-Octaprenylphenol + CO2 | cytosol | 4.1.1.- | 984213.3.2766_6.peg | -
R04987 | 2-Octaprenylphenol + H+ + NADPH + O2 => 2-Octaprenyl-6-hydroxyphenol + H2O + NADP+ | cytosol | 1.14.13.- | 984213.3.2339.peg | -
2-octaprenyl-6-hydroxyphenol methylase | 2-Octaprenyl-6-hydroxyphenol + S-Adenosyl-L-methionine => 2-Octaprenyl-6-methoxyphenol + S-Adenosyl-L-homocysteine + H+ | cytosol | 2.1.1.222, 2.1.1.64 | 984213.3.4025_11.peg or 984213.3.4025_11.peg or 984213.3.511_11.peg or 984213.3.511_11.peg | -
2-octaprenyl-6-methoxyphenol hydroxylase | 2-Octaprenyl-6-methoxyphenol + O2 => 2-Octaprenyl-6-methoxy-1,4-benzoquinone + H2O | cytosol | 1.14.13.- | 984213.3.2340.peg | -
2-octaprenyl-6-methoxyphenol hydroxylase (anaerobic) | 2-Octaprenyl-6-methoxyphenol + 2 ATP + 3 H2O + NAD+ => 2-Octaprenyl-6-methoxy-1,4-benzoquinol + 2 ADP + 3 H+ + NADH + 2 phosphate | cytosol | 1.14.13.- | - | -
2-Octaprenyl-6-methoxy-benzoquinol methylase | 2-Octaprenyl-6-methoxy-1,4-benzoquinol + S-Adenosyl-L-methionine => 2-Octaprenyl-3-methyl-6-methoxy- 1,4-benzoquinol + S-Adenosyl-L-homocysteine + H+ | cytosol | 2.1.1.201 | - | -
2-Octaprenyl-3-methyl-6-methoxy-1,4-benzoquinol hydroxylase (anaerobic) | 2-Octaprenyl-3-methyl-6-methoxy- 1,4-benzoquinol + 2 ATP + 3 H2O + NAD+ => 2-Octaprenyl-3-methyl-5-hydroxy-6-methoxy-1,4-benzoquinol + 2 ADP + 3 H+ + NADH + 2 phosphate | cytosol | 1.14.13.- | - | -
3-Dimethylubiquinonol 3-methyltransferase | 2-Octaprenyl-3-methyl-5-hydroxy-6-methoxy-1,4-benzoquinol + S-Adenosyl-L-methionine => S-Adenosyl-L-homocysteine + H+ + Ubiquinol-8 | cytosol | 2.1.1.64 | - | -
2-Octaprenylphenol hydroxylase (anaerobic) | 2-Octaprenylphenol + 2 ATP + 3 H2O + NAD+ => 2-Octaprenyl-6-hydroxyphenol + 2 ADP + 3 H+ + NADH + 2 phosphate | cytosol | - | - | -
isochorismate synthase | chorismate <=> Isochorismate | cytosol | 5.4.99.6 | 984213.3.547.peg | -
2-succinyl-5-enolpyruvyl-6-hydroxy-3-cyclohexene-1-carboxylic-acid synthase | 2-Oxoglutarate + H+ + Isochorismate => 2-Succinyl-5-enolpyruvyl-6-hydroxy-3-cyclohexene-1-carboxylate + CO2 | cytosol | 2.2.1.9 | 984213.3.546.peg | -
2-succinyl-6-hydroxy-2,4-cyclohexadiene-1-carboxylate synthase | 2-Succinyl-5-enolpyruvyl-6-hydroxy-3-cyclohexene-1-carboxylate => 2-Succinyl-6-hydroxy-2,4-cyclohexadiene-1-carboxylate + Pyruvate | cytosol | 4.2.99.20 | 984213.3.545.peg | -
O-succinylbenzoate-CoA synthase | 2-Succinyl-6-hydroxy-2,4-cyclohexadiene-1-carboxylate => H2O + o-Succinylbenzoate | cytosol | 4.2.1.- | 984213.3.543.peg | -
o-succinylbenzoate-CoA ligase | ATP + CoA + o-Succinylbenzoate => AMP + Diphosphate + O-Succinylbenzoyl-CoA | cytosol | 6.2.1.26 | 984213.3.542.peg | -
1,4-dihydroxy-2-naphthoyl-CoA synthase | H+ + O-Succinylbenzoyl-CoA => 1,4-Dihydroxy-2-naphthoyl-CoA + H2O | cytosol | - | SEEECHS4_RS26575 or SEEECHS4_RS35360 | -
1,4-dihydroxy-2-naphthoyl-CoA hydrolase | 1,4-Dihydroxy-2-naphthoyl-CoA + H2O => CoA + 1,4-Dihydroxy-2-naphthoate + H+ | cytosol | - | 984213.3.3438.peg | -
1,4-dihydroxy-2-naphthoate octaprenyltransferase | 1,4-Dihydroxy-2-naphthoate + all-trans-Octaprenyl diphosphate => 2-Demethylmenaquinone 8 + CO2 + H+ + Diphosphate | cytosol | - | 984213.3.1595.peg | -
naphthoate synthase | O-Succinylbenzoyl-CoA => CoA + 1,4-Dihydroxy-2-naphthoate | cytosol | 4.1.3.36 | 984213.3.544.peg | -

Genes: 984213.3.1745_16.peg, 984213.3.2340.peg, 984213.3.2758.peg, 984213.3.617_1.peg, 984213.3.1595.peg, SEEECHS4_RS26575, SEEECHS4_RS35360, 984213.3.4025_11.peg, 984213.3.511_11.peg, 984213.3.618_4.peg, 984213.3.547.peg, 984213.3.3438.peg, 984213.3.2339.peg, 984213.3.544.peg, 984213.3.2766_6.peg, 984213.3.546.peg, 984213.3.545.peg, 984213.3.542.peg, 984213.3.543.peg